filtered-Reactions.tbl (DriesClose/Validation-PaRMMoSaHN): L-histidine biosynthesis
Organism: an organism or community that the file does not name
11 reactions and 9 genes.

1. 1-(5-phospho-D-ribosyl)-ATP:diphosphate phospho-alpha-D-ribosyl-transferase (rxn00789_c0), EC 2.4.2.17
   ATP + PRPP → PPi + H+ + Phosphoribosyl-ATP  (cytosol)
   Genes: EABAIN_06390
   KEGG R01071; MetaNetX MNXR96132

2. Phosphoribosyl-ATP pyrophosphohydrolase (rxn02834_c0), EC 3.6.1.31
   H2O + Phosphoribosyl-ATP → PPi + 2 H+ + Phosphoribosyl-AMP  (cytosol)
   Genes: EABAIN_06430
   KEGG R04035; MetaNetX MNXR103155

3. 1-(5-phospho-D-ribosyl)-AMP 1,6-hydrolase (rxn02835_c0), EC 3.5.4.19
   H2O + Phosphoribosyl-AMP ⇌ phosphoribosylformiminoaicar-phosphate  (cytosol)
   Genes: EABAIN_06430
   KEGG R04037; MetaNetX MNXR103154

4. N-(5'-Phospho-D-ribosylformimino)-5-amino-1- (5''-phospho-D-ribosyl)-4-imidazolecarboxamide ketol-isomerase (rxn03175_c0), EC 5.3.1.16
   H+ + phosphoribosylformiminoaicar-phosphate ⇌ phosphoribulosylformimino-AICAR-phosphate  (cytosol)
   Genes: EABAIN_06420
   KEGG R04640; MetaNetX MNXR103169

5. Imidazole-glycerol-3-phosphate synthase (rxn03135_c0), EC 4.3.2.10
   2 H+ + L-Glutamate + D-erythro-imidazol-glycerol-phosphate + AICAR ⇌ L-Glutamine + phosphoribulosylformimino-AICAR-phosphate  (cytosol)
   Genes: EABAIN_06415 and EABAIN_06425
   KEGG R04558; MetaNetX MNXR100811

6. L-Histidinol-phosphate phosphohydrolase (rxn02160_c0), EC 3.1.3.15
   H2O + L-histidinol-phosphate → Phosphate + L-Histidinol  (cytosol)
   Genes: EABAIN_06435
   KEGG R03013; MetaNetX MNXR100642

7. L-Histidinol:NAD+ oxidoreductase (rxn00859_c0), EC 1.1.1.23
   H2O + 2 NAD + L-Histidinol → 3 H+ + 2 NADH + L-Histidine  (cytosol)
   Genes: EABAIN_06395
   KEGG R01158; MetaNetX MNXR100587

8. L-Histidinol:NAD+ oxidoreductase (rxn02159_c0), EC 1.1.1.23
   NAD + L-Histidinol ⇌ H+ + NADH + L-Histidinal  (cytosol)
   Genes: EABAIN_06395
   KEGG R03012; MetaNetX MNXR107887

9. L-Histidinal:NAD+ oxidoreductase (rxn00863_c0), EC 1.1.1.23
   H2O + NAD + L-Histidinal → 2 H+ + NADH + L-Histidine  (cytosol)
   Genes: EABAIN_06395
   KEGG R01163; MetaNetX MNXR106847

10. 5-Amino-2-oxopentanoate:2-oxoglutarate aminotransferase (rxn02320_c0), EC 2.6.1.9
   2-Oxoglutarate + L-histidinol-phosphate ⇌ L-Glutamate + imidazole acetol-phosphate  (cytosol)
   Genes: EABAIN_06380
   KEGG R03243; MetaNetX MNXR95852

11. D-erythro-1-(Imidazol-4-yl)glycerol 3-phosphate hydro-lyase (rxn02473_c0), EC 4.2.1.19
   D-erythro-imidazol-glycerol-phosphate → H2O + imidazole acetol-phosphate  (cytosol)
   Genes: EABAIN_06405
   KEGG R03457; MetaNetX MNXR100813

Genes: EABAIN_06390, EABAIN_06395, EABAIN_06435, EABAIN_06380, EABAIN_06405, EABAIN_06430, EABAIN_06415, EABAIN_06425, EABAIN_06420